Glycolysis / Gluconeogenesis in Levilactobacillus brevis
Subsystem of Lactobacillus brevis strain Q (Tjmoutinho/Lactobacillus), a genome-scale metabolic model of Levilactobacillus brevis. It holds 22 reactions and 35 genes.
The model file names no subsystems; reactions are grouped by the subsystem or pathway that their identifiers have in BiGG, VMH, KEGG or MetaCyc, so a group may be only a fragment of its pathway.

reaction | equation | compartment | EC | gene rule | PMID
ITP:oxaloacetate carboxy-lyase (adding ITP; phosphoenolpyruvate-forming) | Oxaloacetate + ITP <-> CO2 + Phosphoenolpyruvate + IDP | cytosol | 4.1.1.32 | 1580_._134_._peg_._2034 | -
ATP:pyruvate 2-O-phosphotransferase | ATP + Pyruvate <-> ADP + Phosphoenolpyruvate + H+ | cytosol | 2.7.1.40 | 1580_._134_._peg_._426 | -
2-phospho-D-glycerate hydro-lyase (phosphoenolpyruvate-forming) | 2-Phospho-D-glycerate <-> H2O + Phosphoenolpyruvate | cytosol | 4.2.1.11 | 1580_._134_._peg_._1247 or 1580_._134_._peg_._2533 | -
Salicin 6-phosphate glucohydrolase | H2O + Salicin-6P -> beta-D-Glucose 6-phosphate + Saligenin | cytosol | 3.2.1.86 | 1580_._134_._peg_._1548 or 1580_._134_._peg_._1548 | -
beta-D-Glucose 6-phosphate ketol-isomerase | beta-D-Glucose 6-phosphate <-> D-fructose-6-phosphate | cytosol | 5.3.1.9 | 1580_._134_._peg_._2287 | -
ATP:beta-D-glucose 6-phosphotransferase | ATP + beta-D-Glucose <-> ADP + H+ + beta-D-Glucose 6-phosphate | cytosol | 2.7.1.1, 2.7.1.2 | 1580_._134_._peg_._1658 | -
alpha-D-Glucose 6-phosphate ketol-isomerase | D-glucose-6-phosphate <-> beta-D-Glucose 6-phosphate | cytosol | 5.1.3.15, 5.3.1.9 | 1580_._134_._peg_._2287 | -
D-Glyceraldehyde-3-phosphate:NAD+ oxidoreductase(phosphorylating) | NAD + Phosphate + Glyceraldehyde3-phosphate <-> NADH + H+ + 1,3-Bisphospho-D-glycerate | cytosol | 1.2.1.12, 1.2.1.59 | 1580_._134_._peg_._2529 | -
ATP:3-phospho-D-glycerate 1-phosphotransferase | ATP + 3-Phosphoglycerate <-> ADP + 1,3-Bisphospho-D-glycerate | cytosol | 2.7.2.3 | 1580_._134_._peg_._2530 | -
GTP:oxaloacetate carboxy-lyase (adding GTP;phosphoenolpyruvate-forming) | Oxaloacetate + GTP -> CO2 + GDP + Phosphoenolpyruvate | cytosol | 4.1.1.32 | 1580_._134_._peg_._2034 | -
(S)-Lactate:NAD+ oxidoreductase | NAD + L-Lactate <-> NADH + Pyruvate + H+ | cytosol | 1.1.1.27 | (1580_._134_._peg_._2196 or 1580_._134_._peg_._2419) or (1580_._134_._peg_._2196 or 1580_._134_._peg_._2419) | -
pyruvate:thiamin diphosphate acetaldehydetransferase (decarboxylating) | Pyruvate + TPP + H+ -> CO2 + 2-Hydroxyethyl-ThPP | cytosol | 1.2.4.1, 2.2.1.6, 4.1.1.1 | 1580_._134_._peg_._1519 or (1580_._134_._peg_._2935 and 1580_._134_._peg_._2936) | -
2-(alpha-Hydroxyethyl)thiamine diphosphate:lipoamide | Lipoamide + 2-Hydroxyethyl-ThPP <-> TPP + S-Acetyldihydrolipoamide | cytosol | 1.2.4.1 | 1580_._134_._peg_._2935 and 1580_._134_._peg_._2936 | -
acetyl-CoA:enzyme N6-(dihydrolipoyl)lysine S-acetyltransferase | Acetyl-CoA + Dihydrolipoamide <-> CoA + S-Acetyldihydrolipoamide | cytosol | 2.3.1.12 | 1580_._134_._peg_._2937 | -
D-glyceraldehyde-3-phosphate aldose-ketose-isomerase | Glyceraldehyde3-phosphate <-> Glycerone-phosphate | cytosol | 5.3.1.1 | 1580_._134_._peg_._2531 or 1580_._134_._peg_._2532 | -
D-Glucose-1-phosphate:D-glucose-1-phosphate 6-phosphotransferase | 2 H+ + 2 Glucose-1-phosphate <-> D-Glucose + alpha-D-glucose-1,6-biphosphate | cytosol | 2.7.1.41 | 1580_._134_._peg_._1033 or 1580_._134_._peg_._1046 or 1580_._134_._peg_._2441 or 1580_._134_._peg_._2879 | -
D-glucose 1-epimerase | D-Glucose <-> beta-D-Glucose | cytosol | 5.1.3.3 | 1580_._134_._peg_._15 or 1580_._134_._peg_._1685 or 1580_._134_._peg_._67 | -
Arbutin 6-phosphate glucohydrolase | H2O + Arbutin-6P -> Quinol + beta-D-Glucose 6-phosphate | cytosol | 3.2.1.86 | 1580_._134_._peg_._1548 or 1580_._134_._peg_._1548 | -
2-Phospho-D-glycerate 2,3-phosphomutase | 2-Phospho-D-glycerate <-> 3-Phosphoglycerate | cytosol | 5.4.2.1, 5.4.2.11, 5.4.2.12 | 1580_._134_._peg_._1178 or 1580_._134_._peg_._2504 | -
Ethanol:NAD+ oxidoreductase | NAD + Ethanol <-> NADH + H+ + Acetaldehyde | cytosol | 1.1.1.1, 1.1.1.71 | (1580_._134_._peg_._147 or 1580_._134_._peg_._2334 or 1580_._134_._peg_._2483 or 1580_._134_._peg_._796) or (1580_._134_._peg_._147 or 1580_._134_._peg_._2334 or 1580_._134_._peg_._2483 or 1580_._134_._peg_._796) | -
Acetaldehyde:NAD+ oxidoreductase | H2O + NAD + Acetaldehyde -> NADH + Acetate + 2 H+ | cytosol | 1.2.1.3, 1.2.1.5 | 1580_._134_._peg_._1757 | -
alpha-D-Glucose 1-phosphate 1,6-phosphomutase | Glucose-1-phosphate <-> D-glucose-6-phosphate | cytosol | 5.4.2.2, 5.4.2.5 | 1580_._134_._peg_._14 or (1580_._134_._peg_._1684 or 1580_._134_._peg_._1992 or 1580_._134_._peg_._35) | -

Genes: 1580_._134_._peg_._2935, 1580_._134_._peg_._2936, 1580_._134_._peg_._2034, 1580_._134_._peg_._426, 1580_._134_._peg_._1548, 1580_._134_._peg_._2529, 1580_._134_._peg_._1757, 1580_._134_._peg_._2287, 1580_._134_._peg_._2196, 1580_._134_._peg_._2419, 1580_._134_._peg_._2531, 1580_._134_._peg_._2532, 1580_._134_._peg_._2937, 1580_._134_._peg_._1658, 1580_._134_._peg_._1033, 1580_._134_._peg_._1046, 1580_._134_._peg_._2441, 1580_._134_._peg_._2879, 1580_._134_._peg_._2530, 1580_._134_._peg_._1178, 1580_._134_._peg_._2504, 1580_._134_._peg_._147, 1580_._134_._peg_._2334, 1580_._134_._peg_._2483, 1580_._134_._peg_._796, 1580_._134_._peg_._1519, 1580_._134_._peg_._1247, 1580_._134_._peg_._2533, 1580_._134_._peg_._14, 1580_._134_._peg_._1684, 1580_._134_._peg_._1992, 1580_._134_._peg_._35, 1580_._134_._peg_._15, 1580_._134_._peg_._1685, 1580_._134_._peg_._67